Pathway: Flagellar assembly - Sphingopyxis sp. BSN-002
KEGG pathway spbs02040
Organism: Sphingopyxis sp. BSN-002 (Prokaryotes > Bacteria > Alphaproteobacteria > Sphingopyxis)
Derived from the reference map by orthology, which does not show that the pathway is active here.
Class: Cellular Processes > Cell motility

[Genes]
- fliE (L7H23_11520): (GenBank) flagellar hook-basal body complex protein FliE [K02408]
- fliF (L7H23_11515): (GenBank) flagellar M-ring protein FliF [K02409]
- fliG (L7H23_11510): (GenBank) flagellar motor switch protein FliG [K02410]
- L7H23_11505: flagellar biosynthetic protein [K02411]
- L7H23_11500: FliI/YscN family ATPase [K02412; EC 7.4.2.8]
- L7H23_11490: flagellar hook-length control protein FliK [K02414]
- L7H23_11485: flagellar basal body-associated FliL family protein [K02415]
- L7H23_11480: FliM/FliN family flagellar motor switch protein [K02416]
- fliN (L7H23_11475): (GenBank) flagellar motor switch protein FliN [K02417]
- L7H23_11470: flagellar biosynthetic protein FliO [K02418]
- fliP (L7H23_11465): (GenBank) flagellar type III secretion system pore protein FliP [K02419]
- L7H23_11460: flagellar biosynthetic protein FliQ [K02420]
- fliR (L7H23_11455): (GenBank) flagellar biosynthetic protein FliR [K02421]
- flhA (L7H23_11345): (GenBank) flagellar biosynthesis protein FlhA [K02400]
- L7H23_11450: flagellar type III secretion system protein FlhB [K02401]
- L7H23_11365: flagella basal body P-ring formation protein FlgA [K02386]
- flgB (L7H23_11370): (GenBank) flagellar basal body rod protein FlgB [K02387]
- flgC (L7H23_11375): (GenBank) flagellar basal body rod protein FlgC [K02388]
- L7H23_11380: flagellar hook capping protein [K02389]
- L7H23_11385: flagellar hook-basal body complex protein [K02390]
- L7H23_11390: flagellar basal body rod protein FlgF [K02391]
- flgG (L7H23_11395): (GenBank) flagellar basal-body rod protein FlgG [K02392]
- L7H23_11400: flagellar basal body L-ring protein FlgH [K02393]
- L7H23_11405: flagellar basal body P-ring protein FlgI [K02394]
- L7H23_11410: rod-binding protein [K02395]
- flgK (L7H23_11415): (GenBank) flagellar hook-associated protein FlgK [K02396]
- L7H23_11420: flagellin-like protein [K02397]
- L7H23_11525: flagellin FliC [K02406]
- fliD (L7H23_11445): (GenBank) flagellar filament capping protein FliD [K02407]
- L7H23_11440: flagellar protein FliS [K02422]
- motA (L7H23_11425): (GenBank) flagellar motor stator protein MotA [K02556]
- L7H23_11430: OmpA family protein [K02557]
- flgM (L7H23_11360): (GenBank) flagellar biosynthesis anti-sigma factor FlgM [K02398]
- rpoD (L7H23_16495): (GenBank) RNA polymerase sigma factor RpoD [K03086]
- L7H23_11435: sigma-54 dependent transcriptional regulator [K10941]
- rpoN (L7H23_10210): (GenBank) RNA polymerase factor sigma-54 [K03092]
- L7H23_11340: FliA/WhiG family RNA polymerase sigma factor [K02405]
